Selenocompound metabolism in Listeria monocytogenes serotype 4b str. 02-6679
Subsystem of 1196174.3 (emmamglass/PATHGENN), a genome-scale metabolic model of Listeria monocytogenes serotype 4b str. 02-6679. It holds 7 reactions and 25 genes.
The model file names no subsystems; reactions are grouped by the subsystem or pathway that their identifiers have in BiGG, VMH, KEGG or MetaCyc, so a group may be only a fragment of its pathway.
The model names genes by KEGG entries, such as nom:AAT17_03620. These are probably homologs, not this organism's own genes.

1. Hydrogen selenide:NADP+ oxidoreductase (rxn32752_c), EC 1.8.1.-, 1.8.1.9
   Selenite + 3 NADPH + 4 H+ <=> Selenide + 3 H2O + 3 NADP  (cytosol)
   Genes: nom:AAT17_03620 or cte:CT1512 or mvq:MYVA_2637 or chg:AXF12_10775 or hcv:FTV88_2844 or git:C6V83_10585 or lmo:lmo2478 or mgi:Mflv_0987 or elm:ELI_0642 or rop:ROP_71870

2. Selenide,Water Dikinase (rxn27531_c), EC 2.7.9.3
   H2O + ATP + Selenide <=> Selenophosphate + Phosphate + AMP + H+  (cytosol)
   Genes: mbs:MRBBS_2005

3. methaneselenol:NADP+ oxidoreductase (rxn16213_c), EC 1.8.1.9
   Methylselenic acid + 2 NADPH + 3 H+ <=> Methaneselenol + 2 H2O + 2 NADP  (cytosol)
   Genes: nom:AAT17_03620 or cte:CT1512 or mvq:MYVA_2637 or chg:AXF12_10775 or hcv:FTV88_2844 or git:C6V83_10585 or lmo:lmo2478 or mgi:Mflv_0987 or elm:ELI_0642 or rop:ROP_71870

4. ATP:selenate adenylyltransferase (rxn23129_c), EC 2.7.7.4
   Selenate + ATP <=> PPi + Adenylylselenate  (cytosol)
   Genes: dvn:HQ394_03370 or fer:FNB15_04195 or pmob:HG718_01310 or bsym:CIT39_26695 or bsk:BCA52141_I1379 or nio:NITINOP_1277

5. O-phosphorylhomoserine phosphate-lyase (adding selenocysteine) (rxn31264_c), EC 2.5.1.48
   O-Phosphorylhomoserine + Selenocysteine <=> Phosphate + Selenocystathionine  (cytosol)
   Genes: lmf:LMOf2365_1704

6. Selenocystathionine L-homocysteine-lyase (deaminating) (rxn03379_c), EC 4.4.1.8
   H2O + Selenocystathionine <=> NH3 + Pyruvate + Selenohomocysteine  (cytosol)
   Genes: fia:NA23_01565 or lmc:Lm4b_01692 or lmw:LMOSLCC2755_2375

7. 5-methyltetrahydropteroyltri-L-glutamate:L-selenohomocysteine Se-methyltransferase (rxn16206_c), EC 2.1.1.13, 2.1.1.14
   5-Methyltetrahydropteroyltri-L-glutamate + Selenohomocysteine <=> Tetrahydropteroyltri-L-glutamate + Selenomethionine  (cytosol)
   Genes: daa:AKL17_2636 or lmc:Lm4b_00861 or lmog:BN389_17090 or sagr:SAIL_20510